One subsystem of mycoides_protein (tomstoten/bionetwork_project), a genome-scale metabolic model of an organism or community that the file does not name: 4 reactions and 4 genes.
The model file names no subsystems; reactions are grouped by the subsystem or pathway that their identifiers have in BiGG, VMH, KEGG or MetaCyc, so a group may be only a fragment of its pathway.
Gene identifiers with a prefix, such as mml:MLC_2650, appear to be sequence matches in KEGG and can belong to other species.

1. Pantetheine-Phosphate Adenylyltransferase, EC 2.7.7.3
   Phosphopantetheine + ATP => Dephospho-CoA + PPi  (cytosol)
   Genes: mml:MLC_2650

2. Dephospho-Coa Kinase, EC 2.7.1.24
   ATP + Dephospho-CoA => ADP + CoA + H+  (cytosol)
   Genes: mml:MLC_0950

3. (R)-Pantoate:NADP+ 2-oxidoreductase, EC 1.1.1.169
   Pantoate + NADP <=> 2-Dehydropantoate + NADPH + H+  (cytosol)
   Genes: sdz:Asd1617_00381

4. CoA:apo-[acyl-carrier-protein] pantetheinephosphotransferase, EC 2.7.8.-, 2.7.8.7
   apo-ACP + CoA <=> Adenosine 3-5-bisphosphate + ACP  (cytosol)
   Genes: mmy:MSC_0578

Genes: mml:MLC_2650, sdz:Asd1617_00381, mml:MLC_0950, mmy:MSC_0578

Subsystem: Pantothenate and CoA biosynthesis